AGORA2 Pseudomonas aeruginosa DK2: Inositol phosphate metabolism
Organism: Pseudomonas aeruginosa DK2
9 reactions and 15 genes.
Reactions are grouped by the subsystem they have in other AGORA2 strains.

1. D-2,3-Dikety 4-deoxy-epi-inisitol dehydratase, EC 3.7.1.22
   D-2,3-Diketo 4-deoxy-epi-inositol + H2O → 5-Deoxy glucuronic acid + H+  (cytoplasm)
   Genes: PADK2_RS09935
   MetaNetX MNXR75503

2. 1-Phosphatidyl-1D-Myo-Inositol-3, 4-Bisphosphate 4-Phosphohydrolase, EC 3.1.3.66
   H2O + 1-phosphatidyl-1D-myo-inositol 3,4-bisphosphate(5-) → 1-phosphatidyl-1D-myo-inositol 3-phosphate(3-) + phosphate  (cytoplasm)
   Genes: PADK2_RS27390
   Rhea 17196; KEGG R07299

3. Inositol-1, 4, 5-Trisphosphate 3-Kinase
   ATP + 1D-myo-inositol 1,4,5-trisphosphate(6-) → ADP + H+ + 1D-myo-inositol 1,3,4,5-tetrakisphosphate(8-)  (cytoplasm)
   Genes: WP_003091159.1 or PADK2_RS09530
   MetaNetX MNXR101564

4. Myo-Inositol 1-Phosphatase, EC 3.1.3.25
   H2O + 1D-myo-inositol 1-phosphate(2-) → myo-inositol + phosphate  (cytoplasm)
   Genes: PADK2_RS05300
   Rhea 27673; KEGG R01185; MetaNetX MNXR101570

5. Inositol-3, 4-Bisphosphate 4-Phosphatase, EC 3.1.3.66
   H2O + 1D-myo-Inositol 3,4-bisphosphate → 1D-myo-inositol 3-phosphate(2-) + phosphate  (cytoplasm)
   Genes: PADK2_RS27390
   MetaNetX MNXR100776

6. Myo-Inositol 3-Phosphatase, EC 3.1.3.25
   H2O + 1D-myo-inositol 3-phosphate(2-) → myo-inositol + phosphate  (cytoplasm)
   Genes: PADK2_RS05300
   Rhea 30742; KEGG R01187; MetaNetX MNXR101574

7. Myo-Inositol 4-Phosphatase, EC 3.1.3.25
   H2O + 1D-myo-inositol 4-phosphate(2-) → myo-inositol + phosphate  (cytoplasm)
   Genes: PADK2_RS05300
   Rhea 30738; KEGG R01186; MetaNetX MNXR101579

8. myo-Inositol-hexakisphosphate 6-phosphohydrolase
   H2O + myo-inositol hexakisphosphate(12-) ⇌ myo-inositol 1,3,4,5,6-pentakisphosphate(10-) + phosphate  (cytoplasm)
   Genes: PADK2_RS28170 or PADK2_RS26290 or PADK2_RS19900 or WP_003095681.1 or PADK2_RS20185 or PADK2_RS16890 or PADK2_RS29480 or PADK2_RS01695 or PADK2_RS08110

9. ATP:1-phosphatidyl-1D-myo-inositol-4-phosphate 5-phosphotransferase
   ATP + 1-phosphatidyl-1D-myo-inositol 4-phosphate(3-) ⇌ ADP + H+ + phosphatidylinositol 4,5-bisphosphate  (cytoplasm)
   Genes: WP_003095833.1